mannitol cycle in Blautia producta
Subsystem of YL58 (AGStecher/OMM12-Resource), a genome-scale metabolic model of Blautia producta. It holds 3 reactions.

reaction | equation | compartment | EC | gene rule | PMID
ATP:D-fructose 6-phosphotransferase | ATP + D-Fructose -> H+ + ADP + D-fructose-6-phosphate | cytosol | 2.7.1.4 | - | -
ATP:D-fructose 6-phosphotransferase | ATP + D-Fructose -> H+ + ADP + 6-O-phosphonato-beta-D-fructofuranose | cytosol | 2.7.1.4 | - | -
ATP:D-fructose 6-phosphotransferase | ATP + FRUCTOSE -> H+ + ADP + 6-O-phosphonato-beta-D-fructofuranose | cytosol | 2.7.1.4 | - | -